# De Novo Triacylglycerol Biosynthesis TG(18:0/16:1(9Z)/16:1(9Z)) (SMP0152301)

Organism: Bos taurus
Category: Metabolite Pathway / Metabolic
Propagated by homology from SMP0018423

## Description
A triglyceride (TG, triacylglycerol, TAG, or triacylglyceride) is an ester derived from glycerol and three fatty acids. Triglycerides are the main constituents of body fat in humans and other animals, as well as vegetable fat. They are also present in the blood to enable the bidirectional transference of adipose fat and blood glucose from the liver, and are a major component of human skin oils. (Wikipedia) De novo biosynthesis of triglycerides is also known as the phosphatidic acid pathway, and it is mainly associated with the liver and adipose tissue. All membrane-localized enzymes are coloured dark green in the image. First, dihydroxyacetone phosphate (or glycerone phosphate) from glycolysis is used by the cytosolic enzyme glycerol-3-phosphate dehydrogenase [NAD(+)] to synthesize sn-glycerol 3-phosphate. Second, the mitochondrial outer membrane enzyme glycerol-3-phosphate acyltransferase esterifies an acyl-group to the sn-1 position of sn-glycerol 3-phosphate to form 1-acyl-sn-glycerol 3-phosphate (lysophosphatidic acid or LPA). The next three steps are localized to the endoplasmic reticulum membrane. The enzyme 1-acyl-sn-glycerol-3-phosphate acyltransferase converts LPA into phosphatidic acid (1,2-diacyl-sn-glycerol 3-phosphate) by esterifying an acyl-group to the sn-2 position of the glycerol backbone. Next, magnesium-dependent phosphatidate phosphatase catalyzes the conversion of phosphatidic acid into diacylglycerol. Last, the enzyme diacylglycerol O-acyltransferase synthesizes triacylglycerol from diacylglycerol and a fatty acyl-CoA.

## Reactions among these elements
1. Dihydroxyacetone phosphate + NADH => Glycerol 3-phosphate + NAD; enzyme: Glycerol-3-phosphate dehydrogenase [NAD(+)], cytoplasmic (GPD1)
2. Stearoyl-CoA + Glycerol 3-phosphate => Coenzyme A + LysoPA(18:0/0:0); enzyme: Glycerol-3-phosphate acyltransferase (GNPAT), glycerol-3-phosphate acyltransferase
3. LysoPA(18:0/0:0) + Palmitoleyl-CoA => Coenzyme A + PA(18:0/16:1(9Z)); enzyme: 1-Acyl-sn-glycerol-3-phosphate acyltransferase
4. PA(18:0/16:1(9Z)) + Water => DG(18:0/16:1(9Z)/0:0) + Phosphate; enzyme: Phosphatidate phosphatase
5. DG(18:0/16:1(9Z)/0:0) + Palmitoleyl-CoA => TG(18:0/16:1(9Z)/16:1(9Z)) + Coenzyme A; enzyme: Diacylglycerol O-acyltransferase

## Proteins
Glycerol-3-phosphate dehydrogenase [NAD(+)], cytoplasmic (GPD1, Q5EA88)

## Metabolites
Coenzyme A; DG(18:0/16:1(9Z)/0:0); Dihydroxyacetone phosphate; Glycerol 3-phosphate; Hydrogen Ion; LysoPA(18:0/0:0); NAD; NADH; PA(18:0/16:1(9Z)); Palmitoleyl-CoA; Phosphate; Stearoyl-CoA; TG(18:0/16:1(9Z)/16:1(9Z)); Water

## References
PMID 16305752, PMID 16276094, PMID 11860120, PMID 19393038, PMID 11827942, PMID 12077321